MetaCyc:3-dehydroquinate biosynthesis I in an organism or community that the file does not name
Subsystem of Model Exported from COBRA Toolbox (emilpaulitz/PCM), a genome-scale metabolic model of an organism or community that the file does not name. It holds 7 reactions and 4 genes.

1. Phosphoenolpyruvate:D-erythrose-4-phosphate C-(1-carboxyvinyl)transferase (phosphate hydrolysing, 2-carboxy-2-oxoethyl-forming) (R01826_EXP_1), EC 2.5.1.54
   H2O, water + Phosphoenolpyruvate + Erythrose 4-phosphate → Orthophosphate + 3-Deoxy-D-arabino-heptulosonate-7-phosphate  (chloroplast)
   Genes: ATTul_0_1G30830

2. Phosphoenolpyruvate:D-erythrose-4-phosphate C-(1-carboxyvinyl)transferase (phosphate hydrolysing, 2-carboxy-2-oxoethyl-forming) (reversible) (R01826_REV_EXP_1), EC 2.5.1.54
   Orthophosphate + 3-Deoxy-D-arabino-heptulosonate-7-phosphate → H2O, water + Phosphoenolpyruvate + Erythrose 4-phosphate  (chloroplast)
   Genes: ATTul_0_1G30830

3. Phosphoenolpyruvate:D-erythrose-4-phosphate C-(1-carboxyvinyl)transferase (phosphate hydrolysing, 2-carboxy-2-oxoethyl-forming) (R01826_EXP_2), EC 2.5.1.54
   H2O, water + Phosphoenolpyruvate + Erythrose 4-phosphate → Orthophosphate + 3-Deoxy-D-arabino-heptulosonate-7-phosphate  (chloroplast)
   Genes: ATTul_0_4G41030

4. Phosphoenolpyruvate:D-erythrose-4-phosphate C-(1-carboxyvinyl)transferase (phosphate hydrolysing, 2-carboxy-2-oxoethyl-forming) (reversible) (R01826_REV_EXP_2), EC 2.5.1.54
   Orthophosphate + 3-Deoxy-D-arabino-heptulosonate-7-phosphate → H2O, water + Phosphoenolpyruvate + Erythrose 4-phosphate  (chloroplast)
   Genes: ATTul_0_4G41030

5. Phosphoenolpyruvate:D-erythrose-4-phosphate C-(1-carboxyvinyl)transferase (phosphate hydrolysing, 2-carboxy-2-oxoethyl-forming) (R01826_EXP_3), EC 2.5.1.54
   H2O, water + Phosphoenolpyruvate + Erythrose 4-phosphate → Orthophosphate + 3-Deoxy-D-arabino-heptulosonate-7-phosphate  (chloroplast)
   Genes: ATTul_0_4G47480

6. Phosphoenolpyruvate:D-erythrose-4-phosphate C-(1-carboxyvinyl)transferase (phosphate hydrolysing, 2-carboxy-2-oxoethyl-forming) (reversible) (R01826_REV_EXP_3), EC 2.5.1.54
   Orthophosphate + 3-Deoxy-D-arabino-heptulosonate-7-phosphate → H2O, water + Phosphoenolpyruvate + Erythrose 4-phosphate  (chloroplast)
   Genes: ATTul_0_4G47480

7. 2-Dehydro-3-deoxy-D-arabino-heptonate 7-phosphate phosphate-lyase (cyclyzing) (R03083), EC 4.2.3.4
   3-Deoxy-D-arabino-heptulosonate-7-phosphate → Orthophosphate + 3-Dehydroquinate  (chloroplast)
   Genes: ATTul_0_5G64400

Genes: ATTul_0_1G30830, ATTul_0_4G41030, ATTul_0_4G47480, ATTul_0_5G64400